Purine synthesis in an organism or community that the file does not name
Subsystem of Glutamicibacter_sp_S15_bc15_testmultiplegenomes (TheMEMOLab/SalmonMicrobialGenomeAtlas_SMGA), a genome-scale metabolic model of an organism or community that the file does not name. It holds 13 reactions and 14 genes.

1. adenylsuccinate lyase (ADSL1r), EC 4.3.2.2
   N6-(1,2-Dicarboxyethyl)-AMP <-> AMP + Fumarate  (cytosol)
   Genes: Glutamicibacter_sp._S15_bc15__testmultiplegenomes.RAST.CDS.3822 or Glutamicibacter_sp._S15_bc15__testmultiplegenomes.RAST.CDS.3822

2. adenylosuccinate lyase (ADSL2r), EC 4.3.2.2
   (S)-2-[5-Amino-1-(5-phospho-D-ribosyl)imidazole-4-carboxamido]succinate <-> 5-Amino-1-(5-Phospho-D-ribosyl)imidazole-4-carboxamide + Fumarate  (cytosol)
   Genes: Glutamicibacter_sp._S15_bc15__testmultiplegenomes.RAST.CDS.3822

3. Phosphoribosylaminoimidazolecarboxamide Formyltransferase (AICART), EC 2.1.2.3
   10-Formyltetrahydrofolate + 5-Amino-1-(5-Phospho-D-ribosyl)imidazole-4-carboxamide <-> 5-Formamido-1-(5-phospho-D-ribosyl)imidazole-4-carboxamide + 5,6,7,8-Tetrahydrofolate  (cytosol)
   Genes: Glutamicibacter_sp._S15_bc15__testmultiplegenomes.RAST.CDS.1175

4. IMP Cyclohydrolase (IMPC), EC 2.1.2.3, 3.5.4.10
   H2O + IMP <-> 5-Formamido-1-(5-phospho-D-ribosyl)imidazole-4-carboxamide  (cytosol)
   Genes: Glutamicibacter_sp._S15_bc15__testmultiplegenomes.RAST.CDS.1175

5. 1-(5-Phosphoribosyl)-5-amino-4-imidazolecarboxamide:pyrophosphate phosphoribosyltransferase (AICAMPRT)
   5-Amino-4-imidazolecarboxyamide + 5-Phospho-alpha-D-ribose 1-diphosphate -> 5-Amino-1-(5-Phospho-D-ribosyl)imidazole-4-carboxamide + H+ + Diphosphate  (cytosol)
   Genes: Glutamicibacter_sp._S15_bc15__testmultiplegenomes.RAST.CDS.1808

6. phosphoribosylaminoimidazole carboxylase (mutase rxn) (AIRC3), EC 5.4.99.18
   5-amino-1-(5-phospho-D-ribosyl)imidazole-4-carboxylate <-> 5-phosphoribosyl-5-carboxyaminoimidazole  (cytosol)
   Genes: Glutamicibacter_sp._S15_bc15__testmultiplegenomes.RAST.CDS.1304

7. Glutamine Phosphoribosyldiphosphate Amidotransferase (GLUPRT), EC 2.4.2.14
   L-glutamine + H2O + 5-Phospho-alpha-D-ribose 1-diphosphate -> L-glutamate + Diphosphate + 5-Phospho-beta-D-ribosylamine  (cytosol)
   Genes: Glutamicibacter_sp._S15_bc15__testmultiplegenomes.RAST.CDS.3407

8. phosphoribosylglycinamide synthetase (PRAGS)
   ATP + Glycine + 5-Phospho-beta-D-ribosylamine -> ADP + N1-(5-Phospho-D-ribosyl)glycinamide + H+ + phosphate  (cytosol)
   Genes: Glutamicibacter_sp._S15_bc15__testmultiplegenomes.RAST.CDS.3403

9. phosphoribosylglycinamide formyltransferase, irreversible (GARFTi)
   10-Formyltetrahydrofolate + N1-(5-Phospho-D-ribosyl)glycinamide -> N2-Formyl-N1-(5-phospho-D-ribosyl)glycinamide + H+ + 5,6,7,8-Tetrahydrofolate  (cytosol)
   Genes: Glutamicibacter_sp._S15_bc15__testmultiplegenomes.RAST.CDS.1165

10. Phosphoribosylformylglycinamidine Synthase (PRFGS), EC 6.3.5.3
   ATP + N2-Formyl-N1-(5-phospho-D-ribosyl)glycinamide + L-glutamine + H2O -> ADP + 2-(Formamido)-N1-(5-phospho-D-ribosyl)acetamidine + L-glutamate + H+ + phosphate  (cytosol)
   Genes: Glutamicibacter_sp._S15_bc15__testmultiplegenomes.RAST.CDS.827 and (Glutamicibacter_sp._S15_bc15__testmultiplegenomes.RAST.CDS.825 or Glutamicibacter_sp._S15_bc15__testmultiplegenomes.RAST.CDS.824) and Glutamicibacter_sp._S15_bc15__testmultiplegenomes.RAST.CDS.826

11. phosphoribosylaminoimidazole synthase (PRAIS), EC 6.3.3.1
   ATP + 2-(Formamido)-N1-(5-phospho-D-ribosyl)acetamidine -> ADP + 5-amino-1-(5-phospho-D-ribosyl)imidazole + 2 H+ + phosphate  (cytosol)
   Genes: Glutamicibacter_sp._S15_bc15__testmultiplegenomes.RAST.CDS.3408

12. phosphoribosylaminoimidazole carboxylase (AIRC2), EC 6.3.4.18
   5-amino-1-(5-phospho-D-ribosyl)imidazole + ATP + Bicarbonate -> 5-phosphoribosyl-5-carboxyaminoimidazole + ADP + H+ + phosphate  (cytosol)
   Genes: Glutamicibacter_sp._S15_bc15__testmultiplegenomes.RAST.CDS.1305

13. phosphoribosylaminoimidazolesuccinocarboxamide synthase (PRASCSi), EC 6.3.2.6
   5-amino-1-(5-phospho-D-ribosyl)imidazole-4-carboxylate + L-aspartate + ATP -> (S)-2-[5-Amino-1-(5-phospho-D-ribosyl)imidazole-4-carboxamido]succinate + ADP + H+ + phosphate  (cytosol)
   Genes: Glutamicibacter_sp._S15_bc15__testmultiplegenomes.RAST.CDS.3402

Genes: Glutamicibacter_sp._S15_bc15__testmultiplegenomes.RAST.CDS.3822, Glutamicibacter_sp._S15_bc15__testmultiplegenomes.RAST.CDS.1808, Glutamicibacter_sp._S15_bc15__testmultiplegenomes.RAST.CDS.1175, Glutamicibacter_sp._S15_bc15__testmultiplegenomes.RAST.CDS.1305, Glutamicibacter_sp._S15_bc15__testmultiplegenomes.RAST.CDS.1304, Glutamicibacter_sp._S15_bc15__testmultiplegenomes.RAST.CDS.1165, Glutamicibacter_sp._S15_bc15__testmultiplegenomes.RAST.CDS.3407, Glutamicibacter_sp._S15_bc15__testmultiplegenomes.RAST.CDS.3403, Glutamicibacter_sp._S15_bc15__testmultiplegenomes.RAST.CDS.3408, Glutamicibacter_sp._S15_bc15__testmultiplegenomes.RAST.CDS.3402, Glutamicibacter_sp._S15_bc15__testmultiplegenomes.RAST.CDS.827, Glutamicibacter_sp._S15_bc15__testmultiplegenomes.RAST.CDS.825, Glutamicibacter_sp._S15_bc15__testmultiplegenomes.RAST.CDS.824, Glutamicibacter_sp._S15_bc15__testmultiplegenomes.RAST.CDS.826